Path2Models BMID000000142339: Ether lipid metabolism
Organism: Mycobacterium canettii CIPT 140070017
3 reactions and 6 genes.
The model assigns no subsystems; reactions are grouped by the KEGG pathway of their KEGG reaction, so a group may be only a fragment of its pathway. Arrows are two-way because the pipeline did not curate directions.

1. 1-Acyl-glycerone-3-phosphate:long-chain-alcohol O-3-phospho-2-oxopropanyltransferase, EC 2.5.1.26
   1-acylglycerone 3-phosphate + fatty alcohol ⇌ Long-chain acid anion + O-alkylglycerone phosphate  (intracellular)
   Genes: BN45_50582 or BN45_60105

2. Plasmenylethanolamine ethanolamine phosphohydrolase, EC 3.1.4.3
   H(+) + phosphoethanolamine + 1-O-(alk-1-enyl)-2-O-acylglycerol ⇌ 1-(alk-1-enyl)-2-acyl-sn-glycero-3-phosphoethanolamine + H2O  (intracellular)
   Genes: BN45_50007 or BN45_50712 or BN45_50713 or BN45_50714

3. R07384, EC 2.7.8.1
   H(+) + 1-(alk-1-enyl)-2-acyl-sn-glycero-3-phosphoethanolamine + CMP ⇌ 1-O-(alk-1-enyl)-2-O-acylglycerol + CDP-ethanolamine(1-)  (intracellular)
   Genes: BN45_50007 or BN45_50712 or BN45_50713 or BN45_50714